# Metabolic pathways - Corynebacterium diphtheriae PW8 (part 1 of 5)
KEGG pathway cdw01100
Organism: Corynebacterium diphtheriae PW8 (Prokaryotes > Bacteria > Actinomycetota > Corynebacterium)
Projected from a reference pathway through KEGG orthologs, so not all of it need apply to this organism.
Class: Pathway map

Fatty acid biosynthesis, elongation (module M00083, complete in this genome)
1. Acetyl-[acyl-carrier protein] + Malonyl-[acyl-carrier protein] <=> Acetoacetyl-[acp]. Acetyl-[acyl-carrier protein] + Malonyl-[acyl-carrier protein] <=> Acetoacetyl-[acp] + CO2 + Acyl-carrier protein (R04355, EC 2.3.1.-). Catalysed by fatty acid synthase, bacteria type: fas (CDPW8_1818).
2. Acetoacetyl-[acp] <=> (3R)-3-Hydroxybutanoyl-[acyl-carrier protein]. (3R)-3-Hydroxybutanoyl-[acyl-carrier protein] + NADP+ <=> Acetoacetyl-[acp] + NADPH + H+ (R04533, EC 2.3.1.-). Catalysed by fatty acid synthase, bacteria type: fas.
3. (3R)-3-Hydroxybutanoyl-[acyl-carrier protein] <=> But-2-enoyl-[acyl-carrier protein]. (3R)-3-Hydroxybutanoyl-[acyl-carrier protein] <=> But-2-enoyl-[acyl-carrier protein] + H2O (R04428, EC 2.3.1.-). Catalysed by fatty acid synthase, bacteria type: fas.
4. But-2-enoyl-[acyl-carrier protein] <=> Butyryl-[acp]. Butyryl-[acp] + NAD+ <=> But-2-enoyl-[acyl-carrier protein] + NADH + H+ (R04429, EC 2.3.1.-). Catalysed by fatty acid synthase, bacteria type: fas.
5. Butyryl-[acp] + Malonyl-[acyl-carrier protein] <=> 3-Oxohexanoyl-[acp]. Butyryl-[acp] + Malonyl-[acyl-carrier protein] <=> 3-Oxohexanoyl-[acp] + CO2 + Acyl-carrier protein (R04952, EC 2.3.1.-). Catalysed by fatty acid synthase, bacteria type: fas.
6. 3-Oxohexanoyl-[acp] <=> (3R)-3-Hydroxyhexanoyl-[acyl-carrier protein]. (3R)-3-Hydroxyhexanoyl-[acyl-carrier protein] + NADP+ <=> 3-Oxohexanoyl-[acp] + NADPH + H+ (R04953, EC 2.3.1.-). Catalysed by fatty acid synthase, bacteria type: fas.
7. (3R)-3-Hydroxyhexanoyl-[acyl-carrier protein] <=> trans-Hex-2-enoyl-[acp]. (3R)-3-Hydroxyhexanoyl-[acyl-carrier protein] <=> trans-Hex-2-enoyl-[acp] + H2O (R04954, EC 2.3.1.-). Catalysed by fatty acid synthase, bacteria type: fas.
8. trans-Hex-2-enoyl-[acp] <=> Hexanoyl-[acp]. Hexanoyl-[acp] + NAD+ <=> trans-Hex-2-enoyl-[acp] + NADH + H+ (R04955, EC 2.3.1.-). Catalysed by fatty acid synthase, bacteria type: fas.
9. Hexanoyl-[acp] + Malonyl-[acyl-carrier protein] <=> 3-Oxooctanoyl-[acp]. Hexanoyl-[acp] + Malonyl-[acyl-carrier protein] <=> 3-Oxooctanoyl-[acp] + CO2 + Acyl-carrier protein (R04957, EC 2.3.1.-). Catalysed by fatty acid synthase, bacteria type: fas.
10. 3-Oxooctanoyl-[acp] <=> (3R)-3-Hydroxyoctanoyl-[acyl-carrier protein]. (3R)-3-Hydroxyoctanoyl-[acyl-carrier protein] + NADP+ <=> 3-Oxooctanoyl-[acp] + NADPH + H+ (R04536, EC 2.3.1.-). Catalysed by fatty acid synthase, bacteria type: fas.
11. (3R)-3-Hydroxyoctanoyl-[acyl-carrier protein] <=> trans-Oct-2-enoyl-[acp]. (3R)-3-Hydroxyoctanoyl-[acyl-carrier protein] <=> trans-Oct-2-enoyl-[acp] + H2O (R04537, EC 2.3.1.-). Catalysed by fatty acid synthase, bacteria type: fas.
12. trans-Oct-2-enoyl-[acp] <=> Octanoyl-[acp]. Octanoyl-[acp] + NAD+ <=> trans-Oct-2-enoyl-[acp] + NADH + H+ (R04958, EC 2.3.1.-). Catalysed by fatty acid synthase, bacteria type: fas.
13. Octanoyl-[acp] + Malonyl-[acyl-carrier protein] <=> 3-Oxodecanoyl-[acp]. Octanoyl-[acp] + Malonyl-[acyl-carrier protein] <=> 3-Oxodecanoyl-[acp] + CO2 + Acyl-carrier protein (R04960, EC 2.3.1.-). Catalysed by fatty acid synthase, bacteria type: fas.
14. 3-Oxodecanoyl-[acp] <=> (3R)-3-Hydroxydecanoyl-[acyl-carrier protein]. (3R)-3-Hydroxydecanoyl-[acyl-carrier protein] + NADP+ <=> 3-Oxodecanoyl-[acp] + NADPH (R04534, EC 2.3.1.-). Catalysed by fatty acid synthase, bacteria type: fas.
15. (3R)-3-Hydroxydecanoyl-[acyl-carrier protein] <=> trans-Dec-2-enoyl-[acp]. (3R)-3-Hydroxydecanoyl-[acyl-carrier protein] <=> trans-Dec-2-enoyl-[acp] + H2O (R04535, EC 2.3.1.-). Catalysed by fatty acid synthase, bacteria type: fas.
16. trans-Dec-2-enoyl-[acp] <=> Decanoyl-[acp]. Decanoyl-[acp] + NAD+ <=> trans-Dec-2-enoyl-[acp] + NADH + H+ (R04961, EC 2.3.1.-). Catalysed by fatty acid synthase, bacteria type: fas.
17. Decanoyl-[acp] + Malonyl-[acyl-carrier protein] <=> 3-Oxododecanoyl-[acp]. Decanoyl-[acp] + Malonyl-[acyl-carrier protein] <=> 3-Oxododecanoyl-[acp] + CO2 + Acyl-carrier protein (R04963, EC 2.3.1.-). Catalysed by fatty acid synthase, bacteria type: fas.
18. 3-Oxododecanoyl-[acp] <=> (3R)-3-Hydroxydodecanoyl-[acyl-carrier protein]. (3R)-3-Hydroxydodecanoyl-[acyl-carrier protein] + NADP+ <=> 3-Oxododecanoyl-[acp] + NADPH + H+ (R04964, EC 2.3.1.-). Catalysed by fatty acid synthase, bacteria type: fas.
19. (3R)-3-Hydroxydodecanoyl-[acyl-carrier protein] <=> trans-Dodec-2-enoyl-[acp]. (3R)-3-Hydroxydodecanoyl-[acyl-carrier protein] <=> trans-Dodec-2-enoyl-[acp] + H2O (R04965, EC 2.3.1.-). Catalysed by fatty acid synthase, bacteria type: fas.
20. trans-Dodec-2-enoyl-[acp] <=> Dodecanoyl-[acyl-carrier protein]. Dodecanoyl-[acyl-carrier protein] + NAD+ <=> trans-Dodec-2-enoyl-[acp] + NADH + H+ (R04724, EC 2.3.1.-). Catalysed by fatty acid synthase, bacteria type: fas.
21. Dodecanoyl-[acyl-carrier protein] + Malonyl-[acyl-carrier protein] <=> 3-Oxotetradecanoyl-[acp]. Dodecanoyl-[acyl-carrier protein] + Malonyl-[acyl-carrier protein] <=> 3-Oxotetradecanoyl-[acp] + CO2 + Acyl-carrier protein (R04726, EC 2.3.1.-). Catalysed by fatty acid synthase, bacteria type: fas.
22. 3-Oxotetradecanoyl-[acp] <=> (3R)-3-Hydroxytetradecanoyl-[acyl-carrier protein]. (3R)-3-Hydroxytetradecanoyl-[acyl-carrier protein] + NADP+ <=> 3-Oxotetradecanoyl-[acp] + NADPH + H+ (R04566, EC 2.3.1.-). Catalysed by fatty acid synthase, bacteria type: fas.
23. (3R)-3-Hydroxytetradecanoyl-[acyl-carrier protein] <=> trans-Tetradec-2-enoyl-[acp]. (3R)-3-Hydroxytetradecanoyl-[acyl-carrier protein] <=> trans-Tetradec-2-enoyl-[acp] + H2O (R04568, EC 2.3.1.-). Catalysed by fatty acid synthase, bacteria type: fas.
24. trans-Tetradec-2-enoyl-[acp] <=> Tetradecanoyl-[acp]. Tetradecanoyl-[acp] + NAD+ <=> trans-Tetradec-2-enoyl-[acp] + NADH + H+ (R04966, EC 2.3.1.-). Catalysed by fatty acid synthase, bacteria type: fas.
25. Tetradecanoyl-[acp] + Malonyl-[acyl-carrier protein] <=> 3-Oxohexadecanoyl-[acp]. Tetradecanoyl-[acp] + Malonyl-[acyl-carrier protein] <=> 3-Oxohexadecanoyl-[acp] + CO2 + Acyl-carrier protein (R04968, EC 2.3.1.-). Catalysed by fatty acid synthase, bacteria type: fas.
26. 3-Oxohexadecanoyl-[acp] <=> (3R)-3-Hydroxypalmitoyl-[acyl-carrier protein]. (3R)-3-Hydroxypalmitoyl-[acyl-carrier protein] + NADP+ <=> 3-Oxohexadecanoyl-[acp] + NADPH + H+ (R04543, EC 2.3.1.-). Catalysed by fatty acid synthase, bacteria type: fas.
27. (3R)-3-Hydroxypalmitoyl-[acyl-carrier protein] <=> trans-Hexadec-2-enoyl-[acp]. (3R)-3-Hydroxypalmitoyl-[acyl-carrier protein] <=> trans-Hexadec-2-enoyl-[acp] + H2O (R04544, EC 2.3.1.-). Catalysed by fatty acid synthase, bacteria type: fas.
28. trans-Hexadec-2-enoyl-[acp] <=> Hexadecanoyl-[acp]. Hexadecanoyl-[acp] + NAD+ <=> trans-Hexadec-2-enoyl-[acp] + NADH + H+ (R04969, EC 2.3.1.-). Catalysed by fatty acid synthase, bacteria type: fas.

Citrate cycle (TCA cycle, Krebs cycle) (module M00009, complete in this genome)
1. Acetyl-CoA + Oxaloacetate <=> Citrate. Citrate + CoA <=> Acetyl-CoA + H2O + Oxaloacetate (R00351, EC 2.3.3.1). Catalysed by citrate synthase: gltA (CDPW8_0780).
2. Citrate <=> Isocitrate. Citrate <=> cis-Aconitate + H2O (R01325, EC 4.2.1.3). Catalysed by aconitate hydratase A / 2-methylisocitrate dehydratase: acn (CDPW8_1261). Then: Isocitrate <=> cis-Aconitate + H2O (R01900, EC 4.2.1.3). Catalysed by aconitate hydratase A / 2-methylisocitrate dehydratase: acn. Alternatively: Citrate <=> Isocitrate (R01324, EC 4.2.1.3). Catalysed by aconitate hydratase A / 2-methylisocitrate dehydratase: acn.
3. Isocitrate <=> 2-Oxoglutarate. Isocitrate + NADP+ <=> Oxalosuccinate + NADPH + H+ (R01899, EC 1.1.1.42). Catalysed by isocitrate dehydrogenase: icd (CDPW8_0631). Then: Oxalosuccinate <=> 2-Oxoglutarate + CO2 (R00268, EC 1.1.1.42). Catalysed by isocitrate dehydrogenase: icd. Alternatively: Isocitrate + NADP+ <=> 2-Oxoglutarate + CO2 + NADPH + H+ (R00267, EC 1.1.1.42). Catalysed by isocitrate dehydrogenase: icd.
4. 2-Oxoglutarate + Enzyme N6-(lipoyl)lysine => [Dihydrolipoyllysine-residue succinyltransferase] S-succinyldihydrolipoyllysine. 2-Oxoglutarate + Thiamin diphosphate <=> 3-Carboxy-1-hydroxypropyl-ThPP + CO2 (R00621, EC 1.2.4.2). Catalysed by multifunctional 2-oxoglutarate metabolism enzyme: sucA (CDPW8_0966). Then: 3-Carboxy-1-hydroxypropyl-ThPP + Enzyme N6-(lipoyl)lysine <=> [Dihydrolipoyllysine-residue succinyltransferase] S-succinyldihydrolipoyllysine + Thiamin diphosphate (R03316, EC 1.2.4.2). Catalysed by multifunctional 2-oxoglutarate metabolism enzyme: sucA. Alternatively: 2-Oxoglutarate + Enzyme N6-(lipoyl)lysine <=> [Dihydrolipoyllysine-residue succinyltransferase] S-succinyldihydrolipoyllysine + CO2 (R01700, EC 1.2.4.2). Catalysed by multifunctional 2-oxoglutarate metabolism enzyme: sucA.
5. [Dihydrolipoyllysine-residue succinyltransferase] S-succinyldihydrolipoyllysine => Succinyl-CoA + Enzyme N6-(dihydrolipoyl)lysine. Succinyl-CoA + Enzyme N6-(dihydrolipoyl)lysine <=> CoA + [Dihydrolipoyllysine-residue succinyltransferase] S-succinyldihydrolipoyllysine (R02570, EC 2.3.1.61). Catalysed by multifunctional 2-oxoglutarate metabolism enzyme: sucA.
6. Enzyme N6-(dihydrolipoyl)lysine <=> Enzyme N6-(lipoyl)lysine. Enzyme N6-(dihydrolipoyl)lysine + NAD+ <=> Enzyme N6-(lipoyl)lysine + NADH + H+ (R07618, EC 1.8.1.4). Catalysed by dihydrolipoyl dehydrogenase: lpd (CDPW8_0369).
7. Succinyl-CoA <=> Succinate. Succinyl-CoA + Acetate <=> Acetyl-CoA + Succinate (R10343, EC 2.8.3.18). Catalysed by succinyl-CoA:acetate CoA-transferase: cat1 (CDPW8_1873).
8. Succinate <=> Fumarate. Quinone + Succinate <=> Hydroquinone + Fumarate (R02164, EC 1.3.5.1). Catalysed by succinate dehydrogenase flavoprotein subunit: sdhA (CDPW8_0372); succinate dehydrogenase iron-sulfur subunit: sdhC (CDPW8_0373); succinate dehydrogenase cytochrome b subunit: sdhB (CDPW8_0371).
9. Fumarate <=> (S)-Malate. (S)-Malate <=> Fumarate + H2O (R01082, EC 4.2.1.2). Catalysed by fumarate hydratase, class II: fum (CDPW8_0904).
10. (S)-Malate <=> Oxaloacetate. (S)-Malate + NAD+ <=> Oxaloacetate + NADH + H+ (R00342, EC 1.1.1.37). Catalysed by malate dehydrogenase: mdh (CDPW8_1780). Alternatively: (S)-Malate + Quinone <=> Oxaloacetate + Hydroquinone (R00361, EC 1.1.5.4). Catalysed by malate dehydrogenase (quinone): mqo (CDPW8_1482).

De novo purine biosynthesis, PRPP + glutamine => IMP (module M00048, complete in this genome)
1. 5-Phospho-alpha-D-ribose 1-diphosphate + L-Glutamine <=> 5-Phosphoribosylamine. 5-Phosphoribosylamine + Diphosphate + L-Glutamate <=> L-Glutamine + 5-Phospho-alpha-D-ribose 1-diphosphate + H2O (R01072, EC 2.4.2.14). Catalysed by amidophosphoribosyltransferase: purF (CDPW8_1886).
2. 5-Phosphoribosylamine <=> 5'-Phosphoribosylglycinamide. ATP + 5-Phosphoribosylamine + Glycine <=> ADP + Orthophosphate + 5'-Phosphoribosylglycinamide (R04144, EC 6.3.4.13). Catalysed by phosphoribosylamine---glycine ligase: purD (CDPW8_1902).
3. 5'-Phosphoribosylglycinamide <=> 5'-Phosphoribosyl-N-formylglycinamide. 10-Formyltetrahydrofolate + 5'-Phosphoribosylglycinamide <=> Tetrahydrofolate + 5'-Phosphoribosyl-N-formylglycinamide (R04325, EC 2.1.2.2). Catalysed by phosphoribosylglycinamide formyltransferase 1: purN (CDPW8_0810). Alternatively: Formate + ATP + 5'-Phosphoribosylglycinamide <=> ADP + Orthophosphate + 5'-Phosphoribosyl-N-formylglycinamide (R06974, EC 6.3.1.21). Catalysed by phosphoribosylglycinamide formyltransferase 2: purT (CDPW8_2026).
4. 5'-Phosphoribosyl-N-formylglycinamide <=> 2-(Formamido)-N1-(5'-phosphoribosyl)acetamidine. ATP + 5'-Phosphoribosyl-N-formylglycinamide + L-Glutamine + H2O <=> ADP + Orthophosphate + 2-(Formamido)-N1-(5'-phosphoribosyl)acetamidine + L-Glutamate (R04463, EC 6.3.5.3). Catalysed by phosphoribosylformylglycinamidine synthase: purL (CDPW8_2090).
5. 2-(Formamido)-N1-(5'-phosphoribosyl)acetamidine <=> Aminoimidazole ribotide. ATP + 2-(Formamido)-N1-(5'-phosphoribosyl)acetamidine <=> ADP + Orthophosphate + Aminoimidazole ribotide (R04208, EC 6.3.3.1). Catalysed by phosphoribosylformylglycinamidine cyclo-ligase: purM (CDPW8_1885).
6. Aminoimidazole ribotide <=> 5-Carboxyamino-1-(5-phospho-D-ribosyl)imidazole. ATP + Aminoimidazole ribotide + HCO3- <=> ADP + Orthophosphate + 5-Carboxyamino-1-(5-phospho-D-ribosyl)imidazole (R07404, EC 6.3.4.18). Catalysed by 5-(carboxyamino)imidazole ribonucleotide synthase: purK (CDPW8_0663).
7. 5-Carboxyamino-1-(5-phospho-D-ribosyl)imidazole <=> 1-(5-Phospho-D-ribosyl)-5-amino-4-imidazolecarboxylate (R07405, EC 5.4.99.18). Catalysed by 5-(carboxyamino)imidazole ribonucleotide mutase: purE (CDPW8_0664).
8. 1-(5-Phospho-D-ribosyl)-5-amino-4-imidazolecarboxylate <=> 1-(5'-Phosphoribosyl)-5-amino-4-(N-succinocarboxamide)-imidazole. ATP + 1-(5-Phospho-D-ribosyl)-5-amino-4-imidazolecarboxylate + L-Aspartate <=> ADP + Orthophosphate + 1-(5'-Phosphoribosyl)-5-amino-4-(N-succinocarboxamide)-imidazole (R04591, EC 6.3.2.6). Catalysed by phosphoribosylaminoimidazole-succinocarboxamide synthase: purC (CDPW8_1897).
9. 1-(5'-Phosphoribosyl)-5-amino-4-(N-succinocarboxamide)-imidazole <=> 1-(5'-Phosphoribosyl)-5-amino-4-imidazolecarboxamide. 1-(5'-Phosphoribosyl)-5-amino-4-(N-succinocarboxamide)-imidazole <=> Fumarate + 1-(5'-Phosphoribosyl)-5-amino-4-imidazolecarboxamide (R04559, EC 4.3.2.2). Catalysed by adenylosuccinate lyase: purB (CDPW8_1898).
10. 1-(5'-Phosphoribosyl)-5-amino-4-imidazolecarboxamide <=> 1-(5'-Phosphoribosyl)-5-formamido-4-imidazolecarboxamide. 10-Formyltetrahydrofolate + 1-(5'-Phosphoribosyl)-5-amino-4-imidazolecarboxamide <=> Tetrahydrofolate + 1-(5'-Phosphoribosyl)-5-formamido-4-imidazolecarboxamide (R04560, EC 2.1.2.3). Catalysed by phosphoribosylaminoimidazolecarboxamide formyltransferase / IMP cyclohydrolase: CDPW8_0811.
11. 1-(5'-Phosphoribosyl)-5-formamido-4-imidazolecarboxamide <=> IMP. IMP + H2O <=> 1-(5'-Phosphoribosyl)-5-formamido-4-imidazolecarboxamide (R01127, EC 3.5.4.10). Catalysed by phosphoribosylaminoimidazolecarboxamide formyltransferase / IMP cyclohydrolase: CDPW8_0811.

Pentose phosphate pathway (Pentose phosphate cycle) (module M00004, complete in this genome)
1. beta-D-Glucose 6-phosphate <=> D-Glucono-1,5-lactone 6-phosphate. beta-D-Glucose 6-phosphate + NADP+ <=> D-Glucono-1,5-lactone 6-phosphate + NADPH + H+ (R02736, EC 1.1.1.363, 1.1.1.49). Catalysed by glucose-6-phosphate 1-dehydrogenase: zwf (CDPW8_1282). Alternatively: beta-D-Glucose 6-phosphate + NAD+ <=> D-Glucono-1,5-lactone 6-phosphate + NADH + H+ (R10907, EC 1.1.1.363). Catalysed by glucose-6-phosphate 1-dehydrogenase: zwf.
2. D-Glucono-1,5-lactone 6-phosphate <=> 6-Phospho-D-gluconate. D-Glucono-1,5-lactone 6-phosphate + H2O <=> 6-Phospho-D-gluconate (R02035, EC 3.1.1.31). Catalysed by 6-phosphogluconolactonase: pgl (CDPW8_1284).
3. 6-Phospho-D-gluconate <=> D-Ribulose 5-phosphate. 6-Phospho-D-gluconate + NADP+ <=> D-Ribulose 5-phosphate + CO2 + NADPH + H+ (R01528, EC 1.1.1.44). Catalysed by 6-phosphogluconate dehydrogenase: gnd (CDPW8_1191). Alternatively: 6-Phospho-D-gluconate + NAD+ <=> D-Ribulose 5-phosphate + CO2 + NADH + H+ (R10221, EC 1.1.1.343). Catalysed by 6-phosphogluconate dehydrogenase: gnd.
4. D-Ribulose 5-phosphate <=> D-Xylulose 5-phosphate (R01529, EC 5.1.3.1). Catalysed by ribulose-phosphate 3-epimerase: rpe (CDPW8_1298).
5. From the product of step 3: D-Ribulose 5-phosphate <=> D-Ribose 5-phosphate. D-Ribose 5-phosphate <=> D-Ribulose 5-phosphate (R01056, EC 5.3.1.6). Catalysed by ribose 5-phosphate isomerase B: rpi (CDPW8_1789).
6. D-Ribose 5-phosphate + D-Xylulose 5-phosphate <=> Sedoheptulose 7-phosphate + D-Glyceraldehyde 3-phosphate. Sedoheptulose 7-phosphate + D-Glyceraldehyde 3-phosphate <=> D-Ribose 5-phosphate + D-Xylulose 5-phosphate (R01641, EC 2.2.1.1). Catalysed by transketolase: tkt (CDPW8_1280).
7. Sedoheptulose 7-phosphate + D-Glyceraldehyde 3-phosphate <=> D-Erythrose 4-phosphate + D-Fructose 6-phosphate (R08575, EC 2.2.1.2). Catalysed by transaldolase: tal (CDPW8_1281).
8. D-Erythrose 4-phosphate + D-Xylulose 5-phosphate <=> D-Fructose 6-phosphate + D-Glyceraldehyde 3-phosphate. D-Fructose 6-phosphate + D-Glyceraldehyde 3-phosphate <=> D-Erythrose 4-phosphate + D-Xylulose 5-phosphate (R01067, EC 2.2.1.1). Catalysed by transketolase: tkt.
9. D-Fructose 6-phosphate <=> alpha-D-Glucose 6-phosphate. alpha-D-Glucose 6-phosphate <=> D-Fructose 6-phosphate (R13199, EC 5.3.1.9). Catalysed by glucose-6-phosphate isomerase: pgi (CDPW8_0804).
10. alpha-D-Glucose 6-phosphate <=> beta-D-Glucose 6-phosphate (R02739, EC 5.1.3.15, 5.3.1.9). Catalysed by glucose-6-phosphate 1-epimerase: CDPW8_2324; glucose-6-phosphate isomerase: pgi.

Valine/isoleucine biosynthesis, pyruvate => valine / 2-oxobutanoate => isoleucine (module M00019, complete in this genome)
1. Pyruvate <=> (S)-2-Acetolactate. (S)-2-Acetolactate + CO2 <=> 2 Pyruvate (R00226, EC 2.2.1.6). Catalysed by acetolactate synthase I/II/III large subunit: ilvB (CDPW8_1074); acetolactate synthase I/III small subunit: ilvN (CDPW8_1075).
2. (S)-2-Acetolactate <=> 3-Hydroxy-3-methyl-2-oxobutanoic acid (R05071, EC 1.1.1.86). Catalysed by ketol-acid reductoisomerase: ilvC (CDPW8_1076).
3. 3-Hydroxy-3-methyl-2-oxobutanoic acid => (R)-2,3-Dihydroxy-3-methylbutanoate. (R)-2,3-Dihydroxy-3-methylbutanoate + NADP+ <=> 3-Hydroxy-3-methyl-2-oxobutanoic acid + NADPH + H+ (R04440, EC 1.1.1.86). Catalysed by ketol-acid reductoisomerase: ilvC.
Alternative to steps 2-3: (S)-2-Acetolactate => (R)-2,3-Dihydroxy-3-methylbutanoate. (R)-2,3-Dihydroxy-3-methylbutanoate + NADP+ <=> (S)-2-Acetolactate + NADPH + H+ (R04439, EC 1.1.1.86). Catalysed by ketol-acid reductoisomerase: ilvC.
4. (R)-2,3-Dihydroxy-3-methylbutanoate <=> 3-Methyl-2-oxobutanoic acid. (R)-2,3-Dihydroxy-3-methylbutanoate <=> 3-Methyl-2-oxobutanoic acid + H2O (R04441, EC 4.2.1.9). Catalysed by dihydroxy-acid dehydratase: ilvD (CDPW8_1072).
5. 3-Methyl-2-oxobutanoic acid <=> L-Valine. L-Valine + 2-Oxoglutarate <=> 3-Methyl-2-oxobutanoic acid + L-Glutamate (R01214, EC 2.6.1.42). Catalysed by branched-chain amino acid aminotransferase: ilvE (CDPW8_1625).
6. New starting compound: 2-Oxobutanoate <=> (S)-2-Aceto-2-hydroxybutanoate. Pyruvate + 2-Oxobutanoate <=> (S)-2-Aceto-2-hydroxybutanoate + CO2 (R08648, EC 2.2.1.6). Catalysed by acetolactate synthase I/II/III large subunit: ilvB; acetolactate synthase I/III small subunit: ilvN.
7. (S)-2-Aceto-2-hydroxybutanoate <=> (R)-3-Hydroxy-3-methyl-2-oxopentanoate (R05069, EC 1.1.1.86). Catalysed by ketol-acid reductoisomerase: ilvC.
8. (R)-3-Hydroxy-3-methyl-2-oxopentanoate => (R)-2,3-Dihydroxy-3-methylpentanoate. (R)-2,3-Dihydroxy-3-methylpentanoate + NADP+ <=> (R)-3-Hydroxy-3-methyl-2-oxopentanoate + NADPH + H+ (R05068, EC 1.1.1.86). Catalysed by ketol-acid reductoisomerase: ilvC.
9. (R)-2,3-Dihydroxy-3-methylpentanoate <=> (S)-3-Methyl-2-oxopentanoic acid. (R)-2,3-Dihydroxy-3-methylpentanoate <=> (S)-3-Methyl-2-oxopentanoic acid + H2O (R05070, EC 4.2.1.9). Catalysed by dihydroxy-acid dehydratase: ilvD.
10. (S)-3-Methyl-2-oxopentanoic acid <=> L-Isoleucine. L-Isoleucine + 2-Oxoglutarate <=> (S)-3-Methyl-2-oxopentanoic acid + L-Glutamate (R02199, EC 2.6.1.42). Catalysed by branched-chain amino acid aminotransferase: ilvE.

Glycolysis (Embden-Meyerhof pathway), glucose => pyruvate (module M00001, complete in this genome)
1. alpha-D-Glucose <=> alpha-D-Glucose 6-phosphate. ATP + alpha-D-Glucose <=> ADP + alpha-D-Glucose 6-phosphate (R01786, EC 2.7.1.2). Catalysed by glucokinase: CDPW8_0518, glk (CDPW8_1609). Alternatively: Polyphosphate + alpha-D-Glucose <=> Polyphosphate + alpha-D-Glucose 6-phosphate (R02189, EC 2.7.1.63). Catalysed by polyphosphate glucokinase: ppgK (CDPW8_1394).
2. alpha-D-Glucose 6-phosphate <=> D-Fructose 6-phosphate. Reaction R13199 (pgi), as in step 9 of module M00004.
3. D-Fructose 6-phosphate <=> D-Fructose 1,6-bisphosphate. ATP + D-Fructose 6-phosphate <=> ADP + D-Fructose 1,6-bisphosphate (R00756, EC 2.7.1.11). Catalysed by ATP-dependent phosphofructokinase / diphosphate-dependent phosphofructokinase: pfkA (CDPW8_1064).
4. D-Fructose 1,6-bisphosphate <=> Glycerone phosphate + D-Glyceraldehyde 3-phosphate (R01068, EC 4.1.2.13). Catalysed by fructose-bisphosphate aldolase, class II: fda (CDPW8_2050).
5. Glycerone phosphate <=> D-Glyceraldehyde 3-phosphate. D-Glyceraldehyde 3-phosphate <=> Glycerone phosphate (R01015, EC 5.3.1.1). Catalysed by triosephosphate isomerase (TIM): tpi (CDPW8_1286).
6. D-Glyceraldehyde 3-phosphate <=> 3-Phospho-D-glyceroyl phosphate. D-Glyceraldehyde 3-phosphate + Orthophosphate + NAD+ <=> 3-Phospho-D-glyceroyl phosphate + NADH + H+ (R01061, EC 1.2.1.12). Catalysed by glyceraldehyde 3-phosphate dehydrogenase (phosphorylating): gapB (CDPW8_0861), gapA (CDPW8_1288).
7. 3-Phospho-D-glyceroyl phosphate <=> 3-Phospho-D-glycerate. ATP + 3-Phospho-D-glycerate <=> ADP + 3-Phospho-D-glyceroyl phosphate (R01512, EC 2.7.2.3). Catalysed by phosphoglycerate kinase: pgk (CDPW8_1287).
8. 3-Phospho-D-glycerate <=> 2-Phospho-D-glycerate. 2-Phospho-D-glycerate <=> 3-Phospho-D-glycerate (R01518, EC 5.4.2.11). Catalysed by 2,3-bisphosphoglycerate-dependent phosphoglycerate mutase: gpmA (CDPW8_0389).
9. 2-Phospho-D-glycerate <=> Phosphoenolpyruvate. 2-Phospho-D-glycerate <=> Phosphoenolpyruvate + H2O (R00658, EC 4.2.1.11). Catalysed by enolase 1/2/3: eno (CDPW8_0884).
10. Phosphoenolpyruvate <=> Pyruvate. ATP + Pyruvate <=> ADP + Phosphoenolpyruvate (R00200, EC 2.7.1.40). Catalysed by pyruvate kinase: pyk (CDPW8_1542).

Histidine biosynthesis, PRPP => histidine (module M00026, complete in this genome)
1. 5-Phospho-alpha-D-ribose 1-diphosphate <=> 1-(5-Phospho-D-ribosyl)-ATP. 1-(5-Phospho-D-ribosyl)-ATP + Diphosphate <=> ATP + 5-Phospho-alpha-D-ribose 1-diphosphate (R01071, EC 2.4.2.17). Catalysed by ATP phosphoribosyltransferase: hisG (CDPW8_1235).
2. 1-(5-Phospho-D-ribosyl)-ATP <=> Phosphoribosyl-AMP. 1-(5-Phospho-D-ribosyl)-ATP + H2O <=> Phosphoribosyl-AMP + Diphosphate (R04035, EC 3.6.1.31). Catalysed by phosphoribosyl-ATP pyrophosphohydrolase: hisE (CDPW8_1236).
3. Phosphoribosyl-AMP <=> 5-(5-Phospho-D-ribosylaminoformimino)-1-(5-phosphoribosyl)-imidazole-4-carboxamide. Phosphoribosyl-AMP + H2O <=> 5-(5-Phospho-D-ribosylaminoformimino)-1-(5-phosphoribosyl)-imidazole-4-carboxamide (R04037, EC 3.5.4.19). Catalysed by phosphoribosyl-AMP cyclohydrolase: hisI (CDPW8_1546).
4. 5-(5-Phospho-D-ribosylaminoformimino)-1-(5-phosphoribosyl)-imidazole-4-carboxamide <=> N-(5'-Phospho-D-1'-ribulosylformimino)-5-amino-1-(5''-phospho-D-ribosyl)-4-imidazolecarboxamide (R04640, EC 5.3.1.16). Catalysed by phosphoribosyl isomerase A: hisA (CDPW8_1549).
5. N-(5'-Phospho-D-1'-ribulosylformimino)-5-amino-1-(5''-phospho-D-ribosyl)-4-imidazolecarboxamide <=> D-erythro-1-(Imidazol-4-yl)glycerol 3-phosphate. N-(5'-Phospho-D-1'-ribulosylformimino)-5-amino-1-(5''-phospho-D-ribosyl)-4-imidazolecarboxamide + L-Glutamine <=> D-erythro-1-(Imidazol-4-yl)glycerol 3-phosphate + 1-(5'-Phosphoribosyl)-5-amino-4-imidazolecarboxamide + L-Glutamate (R04558, EC 4.3.2.10). Catalysed by imidazole glycerol-phosphate synthase subunit HisF: hisF (CDPW8_1547); imidazole glycerol-phosphate synthase subunit HisH: hisH (CDPW8_1550).
6. D-erythro-1-(Imidazol-4-yl)glycerol 3-phosphate <=> 3-(Imidazol-4-yl)-2-oxopropyl phosphate. D-erythro-1-(Imidazol-4-yl)glycerol 3-phosphate <=> 3-(Imidazol-4-yl)-2-oxopropyl phosphate + H2O (R03457, EC 4.2.1.19). Catalysed by imidazoleglycerol-phosphate dehydratase: hisB (CDPW8_1553).
7. 3-(Imidazol-4-yl)-2-oxopropyl phosphate <=> L-Histidinol phosphate. L-Histidinol phosphate + 2-Oxoglutarate <=> 3-(Imidazol-4-yl)-2-oxopropyl phosphate + L-Glutamate (R03243, EC 2.6.1.9). Catalysed by histidinol-phosphate aminotransferase: CDPW8_0139, hisC (CDPW8_1554), CDPW8_1673.
8. L-Histidinol phosphate <=> L-Histidinol. L-Histidinol phosphate + H2O <=> L-Histidinol + Orthophosphate (R03013, EC 3.1.3.15). Catalysed by histidinol-phosphatase: hisN (CDPW8_0748).
9. L-Histidinol <=> L-Histidinal. L-Histidinol + NAD+ <=> L-Histidinal + NADH + H+ (R03012, EC 1.1.1.23). Catalysed by histidinol dehydrogenase: hisD (CDPW8_1555).
10. L-Histidinal <=> L-Histidine. L-Histidinal + H2O + NAD+ <=> L-Histidine + NADH + H+ (R01163, EC 1.1.1.23). Catalysed by histidinol dehydrogenase: hisD.

Lysine biosynthesis, succinyl-DAP pathway, aspartate => lysine (module M00016, complete in this genome)
1. L-Aspartate <=> 4-Phospho-L-aspartate. ATP + L-Aspartate <=> ADP + 4-Phospho-L-aspartate (R00480, EC 2.7.2.4). Catalysed by aspartate kinase: lysC (CDPW8_0292).
2. 4-Phospho-L-aspartate <=> L-Aspartate 4-semialdehyde. L-Aspartate 4-semialdehyde + Orthophosphate + NADP+ <=> 4-Phospho-L-aspartate + NADPH + H+ (R02291, EC 1.2.1.11). Catalysed by aspartate-semialdehyde dehydrogenase: asd (CDPW8_0293).
3. L-Aspartate 4-semialdehyde <=> (2S,4S)-4-Hydroxy-2,3,4,5-tetrahydrodipicolinate. L-Aspartate 4-semialdehyde + Pyruvate <=> (2S,4S)-4-Hydroxy-2,3,4,5-tetrahydrodipicolinate + H2O (R10147, EC 4.3.3.7). Catalysed by 4-hydroxy-tetrahydrodipicolinate synthase: CDPW8_0512, dapA1 (CDPW8_1455).
4. (2S,4S)-4-Hydroxy-2,3,4,5-tetrahydrodipicolinate <=> 2,3,4,5-Tetrahydrodipicolinate. 2,3,4,5-Tetrahydrodipicolinate + NAD+ + H2O <=> (2S,4S)-4-Hydroxy-2,3,4,5-tetrahydrodipicolinate + NADH + H+ (R04198, EC 1.17.1.8). Catalysed by 4-hydroxy-tetrahydrodipicolinate reductase: dapB (CDPW8_1457). Alternatively: 2,3,4,5-Tetrahydrodipicolinate + NADP+ + H2O <=> (2S,4S)-4-Hydroxy-2,3,4,5-tetrahydrodipicolinate + NADPH + H+ (R04199, EC 1.17.1.8). Catalysed by 4-hydroxy-tetrahydrodipicolinate reductase: dapB.
5. 2,3,4,5-Tetrahydrodipicolinate <=> N-Succinyl-2-L-amino-6-oxoheptanedioate. Succinyl-CoA + 2,3,4,5-Tetrahydrodipicolinate + H2O <=> CoA + N-Succinyl-2-L-amino-6-oxoheptanedioate (R04365, EC 2.3.1.117). Catalysed by 2,3,4,5-tetrahydropyridine-2,6-dicarboxylate N-succinyltransferase: dapD (CDPW8_0943), CDPW8_0945.
6. N-Succinyl-2-L-amino-6-oxoheptanedioate <=> N-Succinyl-LL-2,6-diaminoheptanedioate. N-Succinyl-LL-2,6-diaminoheptanedioate + 2-Oxoglutarate <=> N-Succinyl-2-L-amino-6-oxoheptanedioate + L-Glutamate (R04475, EC 2.6.1.17). Catalysed by acetylornithine/N-succinyldiaminopimelate aminotransferase: CDPW8_1148.
7. N-Succinyl-LL-2,6-diaminoheptanedioate <=> LL-2,6-Diaminoheptanedioate. N-Succinyl-LL-2,6-diaminoheptanedioate + H2O <=> Succinate + LL-2,6-Diaminoheptanedioate (R02734, EC 3.5.1.18). Catalysed by succinyl-diaminopimelate desuccinylase: dapE (CDPW8_0946).
8. LL-2,6-Diaminoheptanedioate <=> meso-2,6-Diaminoheptanedioate (R02735, EC 5.1.1.7). Catalysed by diaminopimelate epimerase: dapF (CDPW8_1433).
9. meso-2,6-Diaminoheptanedioate <=> L-Lysine. meso-2,6-Diaminoheptanedioate <=> L-Lysine + CO2 (R00451, EC 4.1.1.20). Catalysed by diaminopimelate decarboxylase: lysA (CDPW8_1009).

Cobalamin biosynthesis, cobyrinate a,c-diamide => cobalamin (module M00122, complete in this genome)
1. Cob(II)yrinate a,c diamide <=> Adenosyl cobyrinate a,c diamide. 2 ATP + 2 Cob(II)yrinate a,c diamide + [Reduced NADPH---hemoprotein reductase] <=> 2 Triphosphate + 2 Adenosyl cobyrinate a,c diamide + [Oxidized NADPH---hemoprotein reductase] (R12184, EC 2.5.1.17). Catalysed by cob(I)alamin adenosyltransferase: CDPW8_1860; cob(I)alamin adenosyltransferase: CDPW8_1479.
2. Adenosyl cobyrinate a,c diamide <=> Adenosyl cobyrinate hexaamide. Adenosyl cobyrinate a,c diamide + 4 L-Glutamine + 4 ATP + 4 H2O <=> Adenosyl cobyrinate hexaamide + 4 L-Glutamate + 4 Orthophosphate + 4 ADP (R05225, EC 6.3.5.10). Catalysed by adenosylcobyric acid synthase: cobQ (CDPW8_1485).
3. Adenosyl cobyrinate hexaamide <=> Adenosyl cobinamide. ATP + Adenosyl cobyrinate hexaamide + (R)-1-Aminopropan-2-ol <=> ADP + Orthophosphate + Adenosyl cobinamide (R07302, EC 6.3.1.10). Catalysed by adenosylcobinamide-phosphate synthase: CDPW8_1677.
4. Adenosyl cobinamide <=> Adenosyl cobinamide phosphate. Adenosyl cobinamide + ATP <=> Adenosyl cobinamide phosphate + ADP (R05221, EC 2.7.1.156). Catalysed by adenosylcobinamide kinase / adenosylcobinamide-phosphate guanylyltransferase: cobU (CDPW8_1622). Alternatively: Adenosyl cobinamide + GTP <=> Adenosyl cobinamide phosphate + GDP (R06558, EC 2.7.1.156). Catalysed by adenosylcobinamide kinase / adenosylcobinamide-phosphate guanylyltransferase: cobU.
Alternative to steps 3-4: Adenosyl cobyrinate hexaamide <=> Adenosyl cobinamide phosphate. Adenosyl cobyrinate hexaamide + D-1-Aminopropan-2-ol O-phosphate + ATP <=> Adenosyl cobinamide phosphate + ADP + Orthophosphate (R06529, EC 6.3.1.10). Catalysed by adenosylcobinamide-phosphate synthase: CDPW8_1677.
5. Adenosyl cobinamide phosphate <=> Adenosine-GDP-cobinamide. Adenosyl cobinamide phosphate + GTP <=> Adenosine-GDP-cobinamide + Diphosphate (R05222, EC 2.7.7.62). Catalysed by adenosylcobinamide kinase / adenosylcobinamide-phosphate guanylyltransferase: cobU.
6. New starting compound: Dimethylbenzimidazole <=> N1-(5-Phospho-alpha-D-ribosyl)-5,6-dimethylbenzimidazole. Nicotinate D-ribonucleotide + Dimethylbenzimidazole <=> Nicotinate + N1-(5-Phospho-alpha-D-ribosyl)-5,6-dimethylbenzimidazole + H+ (R04148, EC 2.4.2.21). Catalysed by nicotinate-nucleotide--dimethylbenzimidazole phosphoribosyltransferase: cobT (CDPW8_1623).
7. N1-(5-Phospho-alpha-D-ribosyl)-5,6-dimethylbenzimidazole <=> alpha-Ribazole. N1-(5-Phospho-alpha-D-ribosyl)-5,6-dimethylbenzimidazole + H2O <=> alpha-Ribazole + Orthophosphate (R04594, EC 3.1.3.73). Catalysed by ribonuclease H / adenosylcobalamin/alpha-ribazole phosphatase: CDPW8_1670.
8. Adenosine-GDP-cobinamide + alpha-Ribazole <=> Cobamide coenzyme. Cobamide coenzyme + GMP <=> Adenosine-GDP-cobinamide + alpha-Ribazole (R05223, EC 2.7.8.26). Catalysed by adenosylcobinamide-GDP ribazoletransferase: cobS (CDPW8_1624).

Gluconeogenesis, oxaloacetate => fructose-6P (module M00003, complete in this genome)
1. Oxaloacetate <=> Phosphoenolpyruvate. GTP + Oxaloacetate <=> GDP + Phosphoenolpyruvate + CO2 (R00431, EC 4.1.1.32). Catalysed by phosphoenolpyruvate carboxykinase (GTP): pck (CDPW8_2142). Alternatively: ITP + Oxaloacetate <=> IDP + Phosphoenolpyruvate + CO2 (R00726, EC 4.1.1.32). Catalysed by phosphoenolpyruvate carboxykinase (GTP): pck.
2. Phosphoenolpyruvate <=> 2-Phospho-D-glycerate. Reaction R00658 (eno), as in step 9 of module M00001.
3. 2-Phospho-D-glycerate <=> 3-Phospho-D-glycerate. Reaction R01518 (gpmA), as in step 8 of module M00001.
4. 3-Phospho-D-glycerate <=> 3-Phospho-D-glyceroyl phosphate. Reaction R01512 (pgk), as in step 7 of module M00001.
5. 3-Phospho-D-glyceroyl phosphate <=> D-Glyceraldehyde 3-phosphate. Reaction R01061 (gapB, gapA), as in step 6 of module M00001.
6. D-Glyceraldehyde 3-phosphate <=> Glycerone phosphate. Reaction R01015 (tpi), as in step 5 of module M00001.
7. Glycerone phosphate + D-Glyceraldehyde 3-phosphate <=> D-Fructose 1,6-bisphosphate. Reaction R01068 (fda), as in step 4 of module M00001.
